Linoleate metabolism in Homo sapiens
Subsystem of Imatm1 (ssbio/Alveolar-Macrophage), a genome-scale metabolic model of Homo sapiens. It holds 19 reactions and 59 genes.

- linoleate + O2 → 11-HpODE in the cytosol. linoleate:oxygen 11S-oxidoreductase (EC 1.13.11.45), no gene assigned. PMID 11686005.
- 13(S)-HPODE + H+ + NADPH → 13(S)-HODE + H2O + NADP+ in the cytosol. MAR02441 (EC 1.11.1.9), encoded by GPX7 or PRDX6 or GPX8 or GPX4 or GPX2 or GPX6 or GPX3 or GPX5 or GPX1.
- 13(S)-HPODE + H2O ⇌ 4-hydroperoxy-2-nonenal + nonanoic acid in the cytosol. MAR02442, no gene assigned. PMID 11408659, 11686005.
- 4-hydroperoxy-2-nonenal ⇌ 4-oxo-2-nonenal + H2O in the cytosol. MAR02453, no gene assigned. PMID 11408659, 11686005.
- 1-hydroperoxy-8-carboxyoctyl-3,4-epoxynon-(2E)-enyl-ether ⇌ 4-oxo-2-nonenal + azelaic acid + 3 H+ in the cytosol. MAR02451, no gene assigned. PMID 11686005, 11408659.
- 1-hydroperoxy-8-carboxyoctyl-3,4-epoxynon-(2E)-enyl-ether ⇌ 3,4-epoxynonanal + azelaic acid + H+ in the cytosol. MAR02452, no gene assigned. PMID 11686005, 11408659.
- 3,4-epoxynonanal ⇌ 4-hydroxy-2-nonenal in the cytosol. MAR02454, no gene assigned. PMID 11686005, 11408659.
- H+ + linoleate + NADPH + O2 → 9(10)-EpOME + H2O + NADP+ in the endoplasmic reticulum. MAR02456 (EC 1.14.14.1), encoded by CYP3A43 or CYP2D6 or CYP3A5 or CYP2C18 or CYP2E1 or CYP2J2 or CYP19A1 or CYP1B1 or CYP2C9 or CYP2C8 or CYP1A1 or CYP1A2 or CYP4B1 or CYP2U1 or CYP3A4 or CYP3A7 or CYP2C19 or CYP2S1 or CYP4F11 or CYP4Z1 or CYP4F12 or CYP4X1 or CYP4F8 or CYP2B6 or CYP2F1 or CYP2A13 or CYP2A7 or CYP2A6.
- 9(10)-EpOME + H2O ⇌ 9,10-hydroxyoctadec-12(Z)-enoate in the endoplasmic reticulum. 9(10)-EpOME hydrolase (EC 3.3.2.9, 3.3.2.10), encoded by EPHX2 or EPHX1. PMID 10933884.
- 9,10-hydroxyoctadec-12(Z)-enoate + UDP-glucuronate → 10-hydroxy-octadec-(12Z)-enoate-9-beta-D-glucuronide + H+ + UDP in the endoplasmic reticulum. MAR02464 (EC 2.4.1.17), encoded by UGT2B10 or UGT2A3 or UGT2B28 or UGT3A1 or UGT2B4 or UGT1A6 or UGT3A2 or UGT2B7 or UGT2A1 or UGT2B15 or UGT2B17 or UGT2B11 or UGT1A5 or UGT1A9 or UGT1A1 or UGT1A8 or UGT1A10 or UGT1A3 or UGT1A7 or UGT1A4. PMID 10933884.
- H+ + linoleate + NADPH + O2 → 12(13)-EpOME + H2O + NADP+ in the endoplasmic reticulum. MAR02458 (EC 1.14.14.1), encoded by CYP3A43 or CYP2D6 or CYP3A5 or CYP2C18 or CYP2E1 or CYP2J2 or CYP19A1 or CYP1B1 or CYP2C9 or CYP2C8 or CYP1A1 or CYP1A2 or CYP4B1 or CYP2U1 or CYP3A4 or CYP3A7 or CYP2C19 or CYP2S1 or CYP4F11 or CYP4Z1 or CYP4F12 or CYP4X1 or CYP4F8 or CYP2B6 or CYP2F1 or CYP2A13 or CYP2A7 or CYP2A6.
- 12(13)-EpOME + H2O ⇌ 12,13-hydroxyoctadec-9(z)-enoate in the endoplasmic reticulum. MAR02466 (EC 3.3.2.9, 3.3.2.10), encoded by EPHX2 or EPHX1. PMID 10933884.
- 12,13-hydroxyoctadec-9(z)-enoate + UDP-glucuronate → 12-hydroxy-13-O-D-glucuronoside-octadec-(9Z)-enoate + H+ + UDP in the endoplasmic reticulum. MAR02468 (EC 2.4.1.17), encoded by UGT2B10 or UGT2A3 or UGT2B28 or UGT3A1 or UGT2B4 or UGT1A6 or UGT3A2 or UGT2B7 or UGT2A1 or UGT2B15 or UGT2B17 or UGT2B11 or UGT1A5 or UGT1A9 or UGT1A1 or UGT1A8 or UGT1A10 or UGT1A3 or UGT1A7 or UGT1A4. PMID 10933884.
- 12,13-hydroxyoctadec-9(z)-enoate + UDP-glucuronate → 12-O-D-glucuronoside-13-hydroxyoctadec-(9Z)-enoate + H+ + UDP in the endoplasmic reticulum. MAR02470 (EC 2.4.1.17), encoded by UGT2B10 or UGT2A3 or UGT2B28 or UGT3A1 or UGT2B4 or UGT1A6 or UGT3A2 or UGT2B7 or UGT2A1 or UGT2B15 or UGT2B17 or UGT2B11 or UGT1A5 or UGT1A9 or UGT1A1 or UGT1A8 or UGT1A10 or UGT1A3 or UGT1A7 or UGT1A4. PMID 10933884.
- 9(10)-EpOME + H2O ⇌ 9,10-hydroxyoctadec-12(Z)-enoate in the cytosol. 9(10)-EpOME hydrolase (EC 3.3.2.9, 3.3.2.10), encoded by EPHX2 or EPHX1. PMID 10933884.
- 10-hydroxy-octadec-(12Z)-enoate-9-beta-D-glucuronide + H+ + UDP ⇌ 9,10-hydroxyoctadec-12(Z)-enoate + UDP-glucuronate in the cytosol. MAR02463 (EC 2.4.1.17), encoded by UGT2B10 or UGT2A3 or UGT2B28 or UGT3A1 or UGT2B4 or UGT1A6 or UGT3A2 or UGT2B7 or UGT2A1 or UGT2B15 or UGT2B17 or UGT2B11 or UGT1A5 or UGT1A9 or UGT1A1 or UGT1A8 or UGT1A10 or UGT1A3 or UGT1A7 or UGT1A4. PMID 10933884.
- 12,13-hydroxyoctadec-9(z)-enoate + UDP-glucuronate ⇌ 12-hydroxy-13-O-D-glucuronoside-octadec-(9Z)-enoate + H+ + UDP in the cytosol. MAR02467 (EC 2.4.1.17), encoded by UGT2B10 or UGT2A3 or UGT2B28 or UGT3A1 or UGT2B4 or UGT1A6 or UGT3A2 or UGT2B7 or UGT2A1 or UGT2B15 or UGT2B17 or UGT2B11 or UGT1A5 or UGT1A9 or UGT1A1 or UGT1A8 or UGT1A10 or UGT1A3 or UGT1A7 or UGT1A4. PMID 10933884.
- 12,13-hydroxyoctadec-9(z)-enoate + UDP-glucuronate ⇌ 12-O-D-glucuronoside-13-hydroxyoctadec-(9Z)-enoate + H+ + UDP in the cytosol. MAR02469 (EC 2.4.1.17), encoded by UGT2B10 or UGT2A3 or UGT2B28 or UGT3A1 or UGT2B4 or UGT1A6 or UGT3A2 or UGT2B7 or UGT2A1 or UGT2B15 or UGT2B17 or UGT2B11 or UGT1A5 or UGT1A9 or UGT1A1 or UGT1A8 or UGT1A10 or UGT1A3 or UGT1A7 or UGT1A4. PMID 10933884.
- 12(13)-EpOME + H2O ⇌ 12,13-hydroxyoctadec-9(z)-enoate in the cytosol. MAR02465 (EC 3.3.2.9, 3.3.2.10), encoded by EPHX2 or EPHX1. PMID 10933884.